One subsystem of Development C. militaris GSMM  (PanyawarinSoommat/Development-Cordyceps-militaris), a genome-scale metabolic model of an organism or community that the file does not name: 35 reactions and 43 genes.

- s-adenosyl-l-methionine -> s-adenosylmethioninamine + co2 in the cytosol. S-adenosyl-L-methionine carboxy-lyase [(5-deoxy-5-adenosyl)(3-aminopropyl)methylsulfonium-forming], encoded by CCM_04914. Arginine and proline metabolism
- s-adenosylmethioninamine + putrescine -> spermidine + 5'-s-methyl-5'-thioadenosine in the cytosol. S-adenosylmethioninamine:putrescine 3-aminopropyltransferase, encoded by CCM_00554 or CCM_04045. Arginine and proline metabolism
- h2o + o2 + spermidine -> 4-aminobutanal + h2o2 + trimethylenediamine in the cytosol. spermidine:(acceptor) oxidoreductase, encoded by CCM_04765. Arginine and proline metabolism
- s-adenosylmethioninamine + spermidine -> spermine + 5'-s-methyl-5'-thioadenosine in the cytosol. S-adenosylmethioninamine:spermidine 3-aminopropyltransferase, encoded by CCM_00554 or CCM_04045. Arginine and proline metabolism
- n2-acetyl-l-ornithine + h2o -> acetate + l-ornithine in the cytosol. N2-acetyl-L-ornithine amidohydrolase, encoded by CCM_00841 or CCM_02857 or CCM_03627 or CCM_05862 or CCM_06895. Arginine and proline metabolism
- 2-oxoglutarate + l-ornithine -> l-glutamate + l-glutamate 5-semialdehyde in the cytosol. L-ornithine:2-oxo-acid aminotransferase, encoded by CCM_07280. Arginine and proline metabolism
- h2o + (s)-1-pyrroline-5-carboxylate <-> l-glutamate 5-semialdehyde in the cytosol. spontaneous conversion, no gene assigned. Arginine and proline metabolism
- acetyl-coa + l-glutamate 5-semialdehyde -> n-acetyl-l-glutamate 5-semialdehyde + CoA in the cytosol. acetyl-CoA:L-glutamate-5-semialdehyde N-acetyltransferase, encoded by CCM_01296. Arginine and proline metabolism
- l-glutamate 5-semialdehyde + nadp(+) -> l-glutamate + nadph in the cytosol. Delta-1-Pyrroline-5-carboxylate dehydrogenase, encoded by CCM_06901. Arginine and proline metabolism
- l-ornithine -> co2 + putrescine in the cytosol. L-ornithine carboxy-lyase (putrescine-forming), encoded by CCM_07906. Arginine and proline metabolism
- acetyl-coa + putrescine -> n-acetylputrescine + CoA in the cytosol. Diamine acetyltransferase, encoded by CCM_00942. Arginine and proline metabolism
- l-ornithine -> nh3 + l-proline in the cytosol. Ornithine cyclodeaminase, no gene assigned. Arginine and proline metabolism
- 2-oxoglutarate + o2 + l-proline -> co2 + succinate + trans-4-hydroxy-l-proline in the cytosol. L-proline,2-oxoglutarate:oxygen oxidoreductase (4-hydroxylating), encoded by CCM_02519 or CCM_06081 or CCM_06083 or CCM_07872 or CCM_03263. Arginine and proline metabolism
- fad + l-proline -> fadh2 + (s)-1-pyrroline-5-carboxylate in the cytosol. Proline dehydrogenase, encoded by CCM_02842. Arginine and proline metabolism
- nadph + (s)-1-pyrroline-5-carboxylate -> nadp(+) + l-proline in the cytosol. L-proline:NADP+ 5-oxidoreductase, encoded by CCM_01522. Arginine and proline metabolism
- l-arginine + fumarate <-> n-(l-arginino)succinate in the cytosol. 2-(Nomega-L-arginino)succinate arginine-lyase (fumarate-forming), encoded by CCM_02430 or CCM_08039. Arginine and proline metabolism
- amp + diphosphate + n-(l-arginino)succinate <-> l-aspartate + atp + l-citrulline in the cytosol. L-citrulline:L-aspartate ligase (AMP-forming), encoded by CCM_02400. Arginine and proline metabolism
- l-arginine + h2o -> urea + l-ornithine in the cytosol. L-arginine amidinohydrolase, encoded by CCM_00464. Arginine and proline metabolism
- atp + co2 + h2o + urea -> adp + phosphate + urea-1-carboxylate in the cytosol. urea:carbon-dioxide ligase (ADP-forming), encoded by CCM_03431. Arginine and proline metabolism
- h2o + urea-1-carboxylate -> 2 co2 + 2 nh3 in the cytosol. urea-1-carboxylate amidohydrolase, encoded by CCM_01972. Arginine and proline metabolism
- agmatine + h2o -> putrescine + urea in the cytosol. agmatine amidinohydrolase, encoded by CCM_06009 and CCM_00978. Arginine and proline metabolism
- nadph + d-alpha-glutamyl phosphate -> l-glutamate 5-semialdehyde + nadp(+) + phosphate in the cytosol. gamma-glutamyl phosphate reductase, encoded by CCM_01989. Arginine and proline metabolism
- fad + l-proline -> fadh2 + (s)-1-pyrroline-5-carboxylate in the mitochondria. proline dehydrogenase, encoded by CCM_02842. Arginine and proline metabolism
- nad(+) + trans-4-hydroxy-l-proline -> nadh + l-1-pyrroline-3-hydroxy-5-carboxylate in the mitochondria. delta-1-pyrroline-5-carboxylate dehydrogenase, encoded by CCM_06901. Arginine and proline metabolism
- nadph + l-1-pyrroline-3-hydroxy-5-carboxylate -> nadp(+) + trans-4-hydroxy-l-proline in the cytosol. pyrroline-5-carboxylate reductase, encoded by CCM_01522. Arginine and proline metabolism
- nadh + l-1-pyrroline-3-hydroxy-5-carboxylate -> nad(+) + trans-4-hydroxy-l-proline in the cytosol. trans-4-hydroxy-L-proline:NAD+ 5-oxidoreductase, encoded by CCM_01522. Arginine and proline metabolism
- (4r)-4-hydroxy-2-oxoglutarate -> glyoxylate + pyruvate in the cytosol. 4-hydroxy-2-oxoglutarate glyoxylate-lyase (pyruvate-forming), encoded by CCM_05289 or CCM_07759 or CCM_07861. Arginine and proline metabolism
- agmatine + h2o -> n-carbamoylputrescine + nh3 in the cytosol. Agmatine iminohydrolase, encoded by CCM_03168 or CCM_08592 or CCM_09487. Arginine and proline metabolism
- nadph + n-acetyl-l-gamma-glutamyl phosphate -> n-acetyl-l-glutamate 5-semialdehyde + nadp(+) + phosphate in the mitochondria. N-acetyl-gamma-glutamyl-phosphate reductase (EC 1.2.1.38) and acetylglutamate kinase (EC 2.7.2.8), encoded by CCM_06281 or CCM_09169. Arginine and proline metabolism
- l-glutamate 5-semialdehyde + h2o + nadp(+) -> l-glutamate + nadph in the mitochondria. delta-1-pyrroline-5-carboxylate dehydrogenase, encoded by CCM_06901. Arginine and proline metabolism
- acetyl-coa + l-glutamate -> n-acetyl-l-glutamate + CoA in the mitochondria. acetyl-CoA:L-glutamate N-acetyltransferase, encoded by CCM_03230. Arginine and proline metabolism
- n-acetyl-l-glutamate + atp -> adp + n-acetyl-l-gamma-glutamyl phosphate in the mitochondria. ATP:N-acetyl-L-glutamate 5-phosphotransferase, encoded by CCM_01946 or CCM_02941 or CCM_06281. Arginine and proline metabolism
- n-acetyl-l-glutamate 5-semialdehyde + l-glutamate -> n2-acetyl-l-ornithine + 2-oxoglutarate in the mitochondria. N2-acetyl-L-ornithine:2-oxoglutarate aminotransferase, encoded by CCM_08964. Arginine and proline metabolism
- n2-acetyl-l-ornithine + l-glutamate -> n-acetyl-l-glutamate + l-ornithine in the mitochondria. N2-acetyl-L-ornithine:L-glutamate N-acetyltransferase, encoded by CCM_03230. Arginine and proline metabolism
- carbamoyl phosphate + l-ornithine -> l-citrulline + phosphate in the mitochondria. carbamoyl-phosphate:L-ornithine carbamoyltransferase, encoded by CCM_08846. Arginine and proline metabolism

Genes: CCM_06281, CCM_09169, CCM_00554, CCM_04045, CCM_03431, CCM_01972, CCM_04914, CCM_04765, CCM_03230, CCM_01946, CCM_02941, CCM_08964, CCM_00841, CCM_02857, CCM_03627, CCM_05862, CCM_06895, CCM_02400, CCM_02430, CCM_08039, CCM_00464, CCM_06009, CCM_00978, CCM_01989, CCM_02842, CCM_02519, CCM_06081, CCM_06083, CCM_07872, CCM_03263, CCM_06901, CCM_01522, CCM_07280, CCM_07906, CCM_08846, CCM_05289, CCM_07759, CCM_07861, CCM_03168, CCM_08592, CCM_09487, CCM_01296, CCM_00942

Subsystem: Arginine and proline metabolism